Path2Models BMID000000142303: Cyanoamino acid metabolism
Organism: Bifidobacterium animalis subsp. lactis Bi-07
5 reactions and 2 genes.
The model assigns no subsystems; reactions are grouped by the KEGG pathway of their KEGG reaction, so a group may be only a fragment of its pathway. Arrows are two-way because the pipeline did not curate directions.

- H2O + linamarin <-> beta-D-glucose + 2-hydroxy-2-methylpropanenitrile in the intracellular. RXN-5341.c (EC 3.2.1.21), encoded by W91_0044 or W91_1580.
- beta-D-glucose + (2R)-2-hydroxy-2-methylbutanenitrile <-> lotaustralin + H2O in the intracellular. RXN-9674.c (EC 3.2.1.21), encoded by W91_0044 or W91_1580.
- H2O + dhurrin <-> beta-D-glucose + (S)-4-hydroxymandelonitrile in the intracellular. RXN-9588.c (EC 3.2.1.-, 3.2.1.21), encoded by W91_0044 or W91_1580.
- H2O + (R)-amygdalin <-> (R)-prunasin + D-glucopyranose in the intracellular. amygdalin beta-glucosidase (EC 3.2.1.117, 3.2.1.21), encoded by W91_0044 or W91_1580.
- H2O + (R)-prunasin <-> mandelonitrile + D-glucopyranose in the intracellular. (R)-Prunasin beta-D-glucohydrolase (EC 3.2.1.118, 3.2.1.21), encoded by W91_0044 or W91_1580.

Genes: W91_0044, W91_1580